De Novo Triacylglycerol Biosynthesis TG(10:0/13:0/14:0) (SMP0026938, PW027813)

Organism: Homo sapiens
Category: Metabolite Pathway / Metabolic

Summary
A triglyceride (TG, triacylglycerol, TAG, or triacylglyceride) is an ester derived from glycerol and three fatty acids. Triglycerides are the main constituents of body fat in humans and other animals, as well as vegetable fat. They are also present in the blood to enable the bidirectional transference of adipose fat and blood glucose from the liver, and are a major component of human skin oils. (Wikipedia) De novo biosynthesis of triglycerides is also known as the phosphatidic acid pathway, and it is mainly associated with the liver and adipose tissue. All membrane-localized enzymes are coloured dark green in the image. First, dihydroxyacetone phosphate (or glycerone phosphate) from glycolysis is used by the cytosolic enzyme glycerol-3-phosphate dehydrogenase [NAD(+)] to synthesize sn-glycerol 3-phosphate. Second, the mitochondrial outer membrane enzyme glycerol-3-phosphate acyltransferase esterifies an acyl-group to the sn-1 position of sn-glycerol 3-phosphate to form 1-acyl-sn-glycerol 3-phosphate (lysophosphatidic acid or LPA). The next three steps are localized to the endoplasmic reticulum membrane. The enzyme 1-acyl-sn-glycerol-3-phosphate acyltransferase converts LPA into phosphatidic acid (1,2-diacyl-sn-glycerol 3-phosphate) by esterifying an acyl-group to the sn-2 position of the glycerol backbone. Next, magnesium-dependent phosphatidate phosphatase catalyzes the conversion of phosphatidic acid into diacylglycerol. Last, the enzyme diacylglycerol O-acyltransferase synthesizes triacylglycerol from diacylglycerol and a fatty acyl-CoA.

Reactions and transport
1. NADH + Dihydroxyacetone phosphate + Hydrogen Ion => NAD + Glycerol 3-phosphate; enzyme: Glycerol-3-phosphate dehydrogenase [NAD(+)], cytoplasmic (GPD1)
2. Decanoyl-CoA + Glycerol 3-phosphate => Coenzyme A + LPA(10:0/0:0); enzyme: Glycerol-3-phosphate acyltransferase 1, mitochondrial (GPAM)
3. Tridecanoyl-CoA + LPA(10:0/0:0) => Coenzyme A + PA(10:0/13:0); enzyme: 1-acyl-sn-glycerol-3-phosphate acyltransferase alpha (AGPAT1)
4. Water + PA(10:0/13:0) => DG(10:0/13:0/0:0) + Phosphate; enzyme: Phosphatidate phosphatase LPIN1 (LPIN1)
5. DG(10:0/13:0/0:0) + Tetradecanoyl-CoA => Coenzyme A + TG(10:0/13:0/14:0); enzyme: Diacylglycerol O-acyltransferase 1 (DGAT1)

Linked pathways
Glycolysis via Dihydroxyacetone phosphate

Proteins
Glycerol-3-phosphate acyltransferase 1, mitochondrial (GPAM, Q9HCL2); Glycerol-3-phosphate dehydrogenase [NAD(+)], cytoplasmic (GPD1, P21695); 1-acyl-sn-glycerol-3-phosphate acyltransferase alpha (AGPAT1, Q99943); Diacylglycerol O-acyltransferase 1 (DGAT1, O75907); Phosphatidate phosphatase LPIN1 (LPIN1, Q14693)

Metabolites
Coenzyme A; DG(10:0/13:0/0:0); Decanoyl-CoA; Dihydroxyacetone phosphate; Glycerol 3-phosphate; Hydrogen Ion; LPA(10:0/0:0); NAD; NADH; PA(10:0/13:0); Phosphate; TG(10:0/13:0/14:0); Tetradecanoyl-CoA; Tridecanoyl-CoA; Water

References
PMID 18238778, PMID 21873652, PMID 16214399, PMID 8944226, PMID 24549054, PMID 7772607, PMID 14702039, PMID 17974005